One subsystem of C_symbiosum (DriesClose/Validation-PaRMMoSaHN), a genome-scale metabolic model of an organism or community that the file does not name: 56 reactions and 10 genes.

1. Dodecanoyl-[acyl-carrier protein]:malonyl-CoA C-acyltransferase(decarboxylating, oxoacyl- and enoyl-reducing), EC 1.3.1.9
   H+ + NADH + (2E)-Dodecenoyl-[acp] → NAD + Dodecanoyl-ACP  (cytosol)
   Genes: NOEMGP_04060 or NOEMGP_09950 or NOEMGP_10575 or NOEMGP_11080 or NOEMGP_14425 or NOEMGP_14435
   KEGG R04724; MetaNetX MNXR109080

2. dodecanoyl-[acyl-carrier-protein]:malonyl-[acyl-carrier-protein] C-acyltransferase (decarboxylating), EC 2.3.1.179, 2.3.1.41
   H+ + Dodecanoyl-ACP + Malonyl-acyl-carrierprotein- → CO2 + 3-oxotetradecanoyl-acp + ACP  (cytosol)
   Genes: NOEMGP_04060 or NOEMGP_04080 or NOEMGP_09950 or NOEMGP_10575 or NOEMGP_11080 or NOEMGP_14415 or NOEMGP_14435 or NOEMGP_14440
   KEGG R04726; MetaNetX MNXR109082

3. (3R)-3-Hydroxytetradecanoyl-[acyl-carrier-protein]:NADP+ oxidoreductase, EC 2.3.1.85, 2.3.1.86
   NADP + HMA ⇌ H+ + NADPH + 3-oxotetradecanoyl-acp  (cytosol)
   Genes: NOEMGP_04060 or NOEMGP_09950 or NOEMGP_10575 or NOEMGP_11080 or NOEMGP_14435
   KEGG R04566; MetaNetX MNXR94944

4. (3R)-3-Hydroxybutanoyl-[acyl-carrier-protein] hydro-lyase, EC 4.2.1.59, 4.2.1.58, 4.2.1.60, 4.2.1.61
   (R)-3-Hydroxybutanoyl-[acyl-carrier protein] → H2O + But-2-enoyl-[acyl-carrier protein]  (cytosol)
   Genes: NOEMGP_14450
   KEGG R04428; MetaNetX MNXR94886

5. Butyryl-[acyl-carrier protein]:malonyl-CoA C-acyltransferase(decarboxylating, oxoacyl- and enoyl-reducing), EC 1.3.1.9
   H+ + NADH + But-2-enoyl-[acyl-carrier protein] → NAD + Butyryl-ACP  (cytosol)
   Genes: NOEMGP_04060 or NOEMGP_09950 or NOEMGP_10575 or NOEMGP_11080 or NOEMGP_14425 or NOEMGP_14435
   KEGG R04429; MetaNetX MNXR108883

6. butyryl-[acyl-carrier protein]:malonyl-[acyl-carrier-protein] C-acyltransferase (decarboxylating), EC 2.3.1.179, 2.3.1.41
   H+ + Butyryl-ACP + Malonyl-acyl-carrierprotein- → CO2 + 3-Oxohexanoyl-[acp] + ACP  (cytosol)
   Genes: NOEMGP_04060 or NOEMGP_04080 or NOEMGP_09950 or NOEMGP_10575 or NOEMGP_11080 or NOEMGP_14415 or NOEMGP_14435 or NOEMGP_14440
   KEGG R04952; MetaNetX MNXR109245

7. (3R)-3-Hydroxyhexanoyl-[acyl-carrier-protein]:NADP+ oxidoreductase, EC 2.3.1.85, 2.3.1.86
   NADP + D-3-Hydroxyhexanoyl-[acp] ⇌ H+ + NADPH + 3-Oxohexanoyl-[acp]  (cytosol)
   Genes: NOEMGP_04060 or NOEMGP_09950 or NOEMGP_10575 or NOEMGP_11080 or NOEMGP_14435
   KEGG R04953; MetaNetX MNXR94952

8. 3-hydroxyacyl-[acyl-carrier-protein] dehydratase (n-C4:0), EC 4.2.1.59, 4.2.1.58, 4.2.1.60, 4.2.1.61
   (R)-3-Hydroxyacyl-[acyl-carrier protein] ⇌ H2O + But-2-enoyl-[acyl-carrier protein]  (cytosol)
   Genes: NOEMGP_14450

9. (3R)-3-Hydroxybutanoyl-[acyl-carrier-protein] hydro-lyase, EC 2.3.1.85, 2.3.1.86
   D-3-Hydroxyhexanoyl-[acp] ⇌ H2O + (2E)-Hexenoyl-[acp]  (cytosol)
   Genes: NOEMGP_04060 or NOEMGP_09950 or NOEMGP_10575 or NOEMGP_11080 or NOEMGP_14435 or NOEMGP_14450
   KEGG R04954; MetaNetX MNXR94887

10. Hexanoyl-[acyl-carrier protein]:malonyl-CoA C-acyltransferase(decarboxylating, oxoacyl- and enoyl-reducing), EC 1.3.1.9
   H+ + NADH + (2E)-Hexenoyl-[acp] → NAD + Hexanoyl-ACP  (cytosol)
   Genes: NOEMGP_04060 or NOEMGP_09950 or NOEMGP_10575 or NOEMGP_11080 or NOEMGP_14425 or NOEMGP_14435
   KEGG R04955; MetaNetX MNXR109246

11. hexanoyl-[acyl-carrier protein]:malonyl-[acyl-carrier-protein] C-acyltransferase (decarboxylating), EC 2.3.1.179, 2.3.1.41
   H+ + Hexanoyl-ACP + Malonyl-acyl-carrierprotein- → CO2 + 3-oxooctanoyl-acp + ACP  (cytosol)
   Genes: NOEMGP_04060 or NOEMGP_04080 or NOEMGP_09950 or NOEMGP_10575 or NOEMGP_11080 or NOEMGP_14415 or NOEMGP_14435 or NOEMGP_14440
   KEGG R04957; MetaNetX MNXR109248

12. (3R)-3-Hydroxyoctanoyl-[acyl-carrier-protein]:NADP+ oxidoreductase, EC 2.3.1.85, 2.3.1.86
   NADP + (R)-3-Hydroxyoctanoyl-[acyl-carrier protein] ⇌ H+ + NADPH + 3-oxooctanoyl-acp  (cytosol)
   Genes: NOEMGP_04060 or NOEMGP_09950 or NOEMGP_10575 or NOEMGP_11080 or NOEMGP_14435
   KEGG R04536; MetaNetX MNXR94953

13. (3R)-3-Hydroxypalmitoyl-[acyl-carrier-protein] hydro-lyase, EC 2.3.1.85, 2.3.1.86
   R-3-hydroxypalmitoyl-acyl-carrierprotein- ⇌ H2O + (2E)-Hexadecenoyl-[acp]  (cytosol)
   Genes: NOEMGP_04060 or NOEMGP_09950 or NOEMGP_10575 or NOEMGP_11080 or NOEMGP_14435 or NOEMGP_14450
   KEGG R04544; MetaNetX MNXR94881

14. Hexadecanoyl-[acyl-carrier protein]:malonyl-CoA C-acyltransferase(decarboxylating, oxoacyl- and enoyl-reducing), EC 1.3.1.9
   H+ + NADH + (2E)-Hexadecenoyl-[acp] → NAD + hexadecanoyl-acp  (cytosol)
   Genes: NOEMGP_04060 or NOEMGP_09950 or NOEMGP_10575 or NOEMGP_11080 or NOEMGP_14425 or NOEMGP_14435
   KEGG R04969; MetaNetX MNXR109258

15. trans hexadecenoyl-[acp] reductase, EC 1.3.1.9
   H+ + NADH + (2E)-Hexadecenoyl-[acp] → NAD + Palmitoyl-ACP  (cytosol)
   Genes: NOEMGP_14425

16. 3-oxoacyl-[acyl-carrier-protein] synthase (n-C18:0), EC 2.3.1.179, 2.3.1.41
   H+ + Malonyl-acyl-carrierprotein- + Palmitoyl-ACP → CO2 + ACP + 3-Oxooctadecanoyl-[acyl-carrier protein]  (cytosol)
   Genes: NOEMGP_14440

17. 3-oxoacyl-[acyl-carrier-protein] reductase (n-C18:0), EC 1.1.1.100
   H+ + NADPH + 3-Oxooctadecanoyl-[acyl-carrier protein] ⇌ NADP + R-3-Hydroxyoctadecanoyl-acyl-carrierprotein-  (cytosol)
   Genes: NOEMGP_04060

18. 3-hydroxyacyl-[acyl-carrier-protein] dehydratase (n-C18:0), EC 4.2.1.59, 4.2.1.58, 4.2.1.60, 4.2.1.61
   R-3-Hydroxyoctadecanoyl-acyl-carrierprotein- → H2O + trans-octadec-2-enoyl-[acyl-carrier protein]  (cytosol)
   Genes: NOEMGP_14450
   KEGG R07764; MetaNetX MNXR94883

19. (3R)-3-Hydroxybutanoyl-[acyl-carrier-protein] hydro-lyase, EC 2.3.1.85, 2.3.1.86
   (R)-3-Hydroxyoctanoyl-[acyl-carrier protein] → H2O + (2E)-Octenoyl-[acp]  (cytosol)
   Genes: NOEMGP_04060 or NOEMGP_09950 or NOEMGP_10575 or NOEMGP_11080 or NOEMGP_14435 or NOEMGP_14450
   KEGG R04537; MetaNetX MNXR94888

20. Octanoyl-[acyl-carrier protein]:malonyl-CoA C-acyltransferase(decarboxylating, oxoacyl- and enoyl-reducing), EC 1.3.1.9
   H+ + NADH + (2E)-Octenoyl-[acp] → NAD + Octanoyl-ACP  (cytosol)
   Genes: NOEMGP_04060 or NOEMGP_09950 or NOEMGP_10575 or NOEMGP_11080 or NOEMGP_14425 or NOEMGP_14435
   KEGG R04958; MetaNetX MNXR109249

21. Octanoyl-[acyl-carrier protein]:malonyl-[acyl-carrier-protein] C-acyltransferase (decarboxylating), EC 2.3.1.179, 2.3.1.41
   H+ + Octanoyl-ACP + Malonyl-acyl-carrierprotein- → CO2 + 3-oxodecanoyl-acp + ACP  (cytosol)
   Genes: NOEMGP_04060 or NOEMGP_04080 or NOEMGP_09950 or NOEMGP_10575 or NOEMGP_11080 or NOEMGP_14415 or NOEMGP_14435 or NOEMGP_14440
   KEGG R04960; MetaNetX MNXR109251

22. (3R)-3-Hydroxydecanoyl-[acyl-carrier-protein]:NADP+ oxidoreductase, EC 2.3.1.85, 2.3.1.86
   H+ + NADPH + 3-oxodecanoyl-acp → NADP + (R)-3-Hydroxydecanoyl-[acyl-carrier protein]  (cytosol)
   Genes: NOEMGP_04060 or NOEMGP_09950 or NOEMGP_10575 or NOEMGP_11080 or NOEMGP_14435
   KEGG R04534; MetaNetX MNXR94941

23. (3R)-3-Hydroxybutanoyl-[acyl-carrier-protein] hydro-lyase, EC 2.3.1.85, 2.3.1.86
   (R)-3-Hydroxydecanoyl-[acyl-carrier protein] ⇌ H2O + (2E)-Decenoyl-[acp]  (cytosol)
   Genes: NOEMGP_04060 or NOEMGP_09950 or NOEMGP_10575 or NOEMGP_11080 or NOEMGP_14435 or NOEMGP_14450
   KEGG R04535; MetaNetX MNXR94876

24. Decanoyl-[acyl-carrier protein]:malonyl-CoA C-acyltransferase(decarboxylating, oxoacyl- and enoyl-reducing), EC 1.3.1.9
   H+ + NADH + (2E)-Decenoyl-[acp] → NAD + Decanoyl-ACP  (cytosol)
   Genes: NOEMGP_04060 or NOEMGP_09950 or NOEMGP_10575 or NOEMGP_11080 or NOEMGP_14425 or NOEMGP_14435
   KEGG R04961; MetaNetX MNXR109252

25. Decanoyl-[acyl-carrier protein]:malonyl-[acyl-carrier-protein] C-acyltransferase (decarboxylating), EC 2.3.1.179, 2.3.1.41
   H+ + Decanoyl-ACP + Malonyl-acyl-carrierprotein- → CO2 + 3-oxododecanoyl-acp + ACP  (cytosol)
   Genes: NOEMGP_04060 or NOEMGP_04080 or NOEMGP_09950 or NOEMGP_10575 or NOEMGP_11080 or NOEMGP_14415 or NOEMGP_14435 or NOEMGP_14440
   KEGG R04963; MetaNetX MNXR109254

26. (3R)-3-Hydroxydodecanoyl-[acyl-carrier-protein]:NADP+ oxidoreductase, EC 2.3.1.85, 2.3.1.86
   NADP + D-3-Hydroxydodecanoyl-[acp] ⇌ H+ + NADPH + 3-oxododecanoyl-acp  (cytosol)
   Genes: NOEMGP_04060 or NOEMGP_09950 or NOEMGP_10575 or NOEMGP_11080 or NOEMGP_14435
   KEGG R04964; MetaNetX MNXR94942

27. (3R)-3-Hydroxypalmitoyl-[acyl-carrier-protein] hydro-lyase, EC 2.3.1.85, 2.3.1.86
   HMA ⇌ H2O + (2E)-Tetradecenoyl-[acp]  (cytosol)
   Genes: NOEMGP_04060 or NOEMGP_09950 or NOEMGP_10575 or NOEMGP_11080 or NOEMGP_14435 or NOEMGP_14450
   KEGG R04568; MetaNetX MNXR94879

28. Tetradecanoyl-[acyl-carrier protein]:malonyl-CoA C-acyltransferase(decarboxylating, oxoacyl- and enoyl-reducing), EC 1.3.1.9
   H+ + NADH + (2E)-Tetradecenoyl-[acp] → NAD + Myristoyl-ACP  (cytosol)
   Genes: NOEMGP_04060 or NOEMGP_09950 or NOEMGP_10575 or NOEMGP_11080 or NOEMGP_14425 or NOEMGP_14435
   KEGG R04966; MetaNetX MNXR109255

29. Tetradecanoyl-[acyl-carrier protein]:malonyl-[acyl-carrier-protein] C-acyltransferase (decarboxylating), EC 2.3.1.179, 2.3.1.41
   H+ + Myristoyl-ACP + Malonyl-acyl-carrierprotein- → CO2 + 3-oxohexadecanoyl-acp + ACP  (cytosol)
   Genes: NOEMGP_04060 or NOEMGP_04080 or NOEMGP_09950 or NOEMGP_10575 or NOEMGP_11080 or NOEMGP_14415 or NOEMGP_14435 or NOEMGP_14440
   KEGG R04968; MetaNetX MNXR109257

30. (3R)-3-Hydroxypalmitoyl-[acyl-carrier-protein]:NADP+ oxidoreductase, EC 2.3.1.85, 2.3.1.86
   NADP + R-3-hydroxypalmitoyl-acyl-carrierprotein- ⇌ H+ + NADPH + 3-oxohexadecanoyl-acp  (cytosol)
   Genes: NOEMGP_04060 or NOEMGP_09950 or NOEMGP_10575 or NOEMGP_11080 or NOEMGP_14435
   KEGG R04543; MetaNetX MNXR94946

31. (3R)-3-Hydroxybutanoyl-[acyl-carrier protein]:NADP+ oxidoreductase, EC 2.3.1.85, 2.3.1.86
   NADP + (R)-3-Hydroxybutanoyl-[acyl-carrier protein] ⇌ H+ + NADPH + Acetoacetyl-ACP  (cytosol)
   Genes: NOEMGP_04060 or NOEMGP_09950 or NOEMGP_10575 or NOEMGP_11080 or NOEMGP_14435
   KEGG R04533; MetaNetX MNXR94951

32. Acyl-[acyl-carrier-protein]:malonyl-[acyl-carrier-protein] C-acyltransferase (decarboxylating), EC 2.3.1.179, 2.3.1.41
   H+ + Malonyl-acyl-carrierprotein- + Acetyl-ACP → CO2 + Acetoacetyl-ACP + ACP  (cytosol)
   Genes: NOEMGP_04060 or NOEMGP_04080 or NOEMGP_09950 or NOEMGP_10575 or NOEMGP_11080 or NOEMGP_14415 or NOEMGP_14435 or NOEMGP_14440
   KEGG R04355; MetaNetX MNXR100912

33. acyl-[acyl-carrier-protein]:NAD+ oxidoreductase, EC 1.3.1.9
   H+ + NADH + trans-2,3-Dehydroacyl-[acyl-carrier protein] → NAD + Acyl-[acyl-carrier protein]  (cytosol)
   Genes: NOEMGP_14425
   KEGG R01403; MetaNetX MNXR106970

34. (3R)-3-Hydroxypalmitoyl-[acyl-carrier protein] hydro-lyase, EC 4.2.1.59, 4.2.1.58, 4.2.1.60, 4.2.1.61
   R-3-hydroxypalmitoyl-acyl-carrierprotein- ⇌ H2O + 2-Hexadecenoyl-[acyl-carrier protein]  (cytosol)
   Genes: NOEMGP_14450

35. rxn07579, EC 1.3.1.9
   H+ + NADH + (2E)-Octadecenoyl-[acp] → NAD + Stearoyl-[acyl-carrier protein]  (cytosol)
   Genes: NOEMGP_14425
   KEGG R07765; MetaNetX MNXR111353

36. 3-oxoacyl-[acyl-carrier-protein] synthase (n-C12:1), EC 2.3.1.179, 2.3.1.41
   H+ + Malonyl-acyl-carrierprotein- + cis-dec-3-enoyl-[acyl-carrier protein] → CO2 + ACP + 3-oxo-cis-dodec-5-enoyl-[acyl-carrier protein]  (cytosol)
   Genes: NOEMGP_14440

37. 3-oxoacyl-[acyl-carrier-protein] reductase (n-C12:1), EC 1.1.1.100
   H+ + NADPH + 3-oxo-cis-dodec-5-enoyl-[acyl-carrier protein] ⇌ NADP + (R)-3-hydroxy-cis-dodec-5-enoyl-[acyl-carrier protein]  (cytosol)
   Genes: NOEMGP_04060

38. 3-hydroxyacyl-[acyl-carrier-protein] dehydratase (n-C12:1), EC 4.2.1.59, 4.2.1.58, 4.2.1.60, 4.2.1.61
   (R)-3-hydroxy-cis-dodec-5-enoyl-[acyl-carrier protein] → H2O + trans-3-cis-5-dodecenoyl-[acyl-carrier protein]  (cytosol)
   Genes: NOEMGP_14450

39. enoyl-[acyl-carrier-protein] reductase (NADH) (n-C12:1), EC 1.3.1.9
   H+ + NADH + trans-3-cis-5-dodecenoyl-[acyl-carrier protein] ⇌ NAD + cis-dodec-5-enoyl-[acyl-carrier protein]  (cytosol)
   Genes: NOEMGP_14425

40. 3-oxoacyl-[acyl-carrier-protein] synthase (n-C14:1), EC 2.3.1.179, 2.3.1.41
   H+ + Malonyl-acyl-carrierprotein- + cis-dodec-5-enoyl-[acyl-carrier protein] → CO2 + ACP + 3-oxo-cis-myristol-7-eoyl-[acyl-carrier protein]  (cytosol)
   Genes: NOEMGP_14440

41. 3-oxoacyl-[acyl-carrier-protein] reductase (n-C14:1), EC 1.1.1.100
   H+ + NADPH + 3-oxo-cis-myristol-7-eoyl-[acyl-carrier protein] ⇌ NADP + (R)-3-hydroxy-cis-myristol-7-eoyl-[acyl-carrier protein]  (cytosol)
   Genes: NOEMGP_04060

42. 3-hydroxyacyl-[acyl-carrier-protein] dehydratase (n-C14:1), EC 4.2.1.59, 4.2.1.58, 4.2.1.60, 4.2.1.61
   (R)-3-hydroxy-cis-myristol-7-eoyl-[acyl-carrier protein] → H2O + trans-3-cis-7-myristoleoyl-[acyl-carrier protein]  (cytosol)
   Genes: NOEMGP_14450

43. enoyl-[acyl-carrier-protein] reductase (NADH) (n-C14:1), EC 1.3.1.9
   H+ + NADH + trans-3-cis-7-myristoleoyl-[acyl-carrier protein] ⇌ NAD + Tetradecenoyl-ACP  (cytosol)
   Genes: NOEMGP_14425

44. 3-oxoacyl-[acyl-carrier-protein] synthase (n-C16:1), EC 2.3.1.179, 2.3.1.41
   H+ + Malonyl-acyl-carrierprotein- + Tetradecenoyl-ACP → CO2 + ACP + 3-oxo-cis-palm-9-eoyl-[acyl-carrier protein]  (cytosol)
   Genes: NOEMGP_14440

45. 3-oxoacyl-[acyl-carrier-protein] reductase (n-C16:1), EC 1.1.1.100
   H+ + NADPH + 3-oxo-cis-palm-9-eoyl-[acyl-carrier protein] ⇌ NADP + (R)-3-hydroxy-cis-palm-9-eoyl-[acyl-carrier protein]  (cytosol)
   Genes: NOEMGP_04060

46. 3-hydroxyacyl-[acyl-carrier-protein] dehydratase (n-C16:1), EC 4.2.1.59, 4.2.1.58, 4.2.1.60, 4.2.1.61
   (R)-3-hydroxy-cis-palm-9-eoyl-[acyl-carrier protein] → H2O + trans-3-cis-9-palmitoleoyl-[acyl-carrier protein]  (cytosol)
   Genes: NOEMGP_14450

47. enoyl-[acyl-carrier-protein] reductase (NADH) (n-C16:1), EC 1.3.1.9
   H+ + NADH + trans-3-cis-9-palmitoleoyl-[acyl-carrier protein] ⇌ NAD + Hexadecenoyl-ACP  (cytosol)
   Genes: NOEMGP_14425

48. 3-oxoacyl-[acyl-carrier-protein] synthase (n-C18:1), EC 2.3.1.179, 2.3.1.41
   H+ + Malonyl-acyl-carrierprotein- + Hexadecenoyl-ACP → CO2 + ACP + 3-oxo-cis-vacc-11-enoyl-[acyl-carrier protein]  (cytosol)
   Genes: NOEMGP_14440

49. 3-oxoacyl-[acyl-carrier-protein] reductase (n-C18:1), EC 1.1.1.100
   H+ + NADPH + 3-oxo-cis-vacc-11-enoyl-[acyl-carrier protein] ⇌ NADP + (R)-3-hydroxy-cis-vacc-11-enoyl-[acyl-carrier protein]  (cytosol)
   Genes: NOEMGP_04060

50. 3-hydroxyacyl-[acyl-carrier-protein] dehydratase (n-C18:1), EC 4.2.1.59, 4.2.1.58, 4.2.1.60, 4.2.1.61
   (R)-3-hydroxy-cis-vacc-11-enoyl-[acyl-carrier protein] → H2O + trans-3-cis-11-vacceoyl-[acyl-carrier protein]  (cytosol)
   Genes: NOEMGP_14450

51. enoyl-[acyl-carrier-protein] reductase (NADH) (n-C18:1), EC 1.3.1.9
   H+ + NADH + trans-3-cis-11-vacceoyl-[acyl-carrier protein] ⇌ NAD + Octadecenoyl-ACP  (cytosol)
   Genes: NOEMGP_14425

52. b-ketoacyl synthetase (Iso-C14:0), EC 2.3.1.179, 2.3.1.41
   12 H+ + 8 NADPH + 4 Malonyl-acyl-carrierprotein- + Iso-C6:0 ACP → 4 H2O + 4 CO2 + 8 NADP + 4 ACP + Iso-C14:0 ACP  (cytosol)
   Genes: NOEMGP_14440

53. b-ketoacyl synthetase (Iso-C15:0), EC 2.3.1.179, 2.3.1.41
   12 H+ + 8 NADPH + 4 Malonyl-acyl-carrierprotein- + Iso-C7:0 ACP → 4 H2O + 4 CO2 + 8 NADP + 4 ACP + iso-C15:0 ACP  (cytosol)
   Genes: NOEMGP_14440

54. b-ketoacyl synthetase (C15:0), EC 2.3.1.179, 2.3.1.41
   15 H+ + 10 NADPH + 5 Malonyl-acyl-carrierprotein- + Fatty Acid (n-C5:0 ACP) → 5 H2O + 5 CO2 + 10 NADP + 5 ACP + pentadecanoyl-ACP (n-C15:0ACP)  (cytosol)
   Genes: NOEMGP_14440

55. b-ketoacyl synthetase (Iso-C16:0), EC 2.3.1.179, 2.3.1.41
   15 H+ + 10 NADPH + 5 Malonyl-acyl-carrierprotein- + Iso-C6:0 ACP → 5 H2O + 5 CO2 + 10 NADP + 5 ACP + Iso-C16:0 ACP  (cytosol)
   Genes: NOEMGP_14440

56. b-ketoacyl synthetase (C17:0), EC 2.3.1.179, 2.3.1.41
   18 H+ + 12 NADPH + 6 Malonyl-acyl-carrierprotein- + Fatty Acid (n-C5:0 ACP) → 6 H2O + 6 CO2 + 12 NADP + 6 ACP + heptadecanoyl-ACP (n-C17:0ACP)  (cytosol)
   Genes: NOEMGP_14440

Genes: NOEMGP_04060, NOEMGP_09950, NOEMGP_10575, NOEMGP_11080, NOEMGP_14425, NOEMGP_14435, NOEMGP_14450, NOEMGP_04080, NOEMGP_14415, NOEMGP_14440

Subsystem: oleate biosynthesis IV (anaerobic)